SRR9206028.asm1 (Gibbons-Lab/2021_microbiome_course_data): Purine metabolism
Organism: an organism or community that the file does not name
11 reactions and 7 genes.
The model file names no subsystems; reactions are grouped by the subsystem or pathway that their identifiers have in BiGG, VMH, KEGG or MetaCyc, so a group may be only a fragment of its pathway.

1. DGTP:pyruvate 2-O-phosphotransferase, cytosol, EC 2.7.1.40
   DGDP + H+ + Phosphoenolpyruvate => DGTP + Pyruvate  (cytosol)
   Genes: k141_18_293

2. ANTDR
   ATP + Reduced FMN => DATP + FMN C17H19N4O9P + H2O  (cytosol)
   Genes: k141_48_28

3. AP3S
   ADP + ATP + 4 H+ => P1,P3-Bis(5-adenosyl) triphosphate + Diphosphate  (cytosol)
   Genes: k141_110_284

4. TPHAP
   H2O + P1,P3-Bis(5-adenosyl) triphosphate => ADP + AMP + 5 H+  (cytosol)

5. ATAH_1
   Allantoate + H2O <=> (-)-Ureidoglycolate + Urea  (cytosol)

6. Deoxyguanosine kinase, EC 2.7.1.113, 2.7.1.145, 2.7.1.74
   ATP + Deoxyguanosine => ADP + DGMP + H+  (cytosol)
   Genes: k141_48_12

7. GDPDPKE
   ATP + GTP + 6 H+ => AMP + PppGpp  (cytosol)
   Genes: k141_66_129

8. PPGPPDPE
   H2O + PppGpp => GTP + 7 H+ + Diphosphate  (cytosol)
   Genes: k141_66_129

9. Nucleoside diphosphate kinase  ATPIDP, EC 2.7.4.6
   ATP + IDP <=> ADP + ITP  (cytosol)
   Genes: k141_66_222 or k141_75_58

10. RNTR2_2
   Reduced FMN + GTP => DGTP + FMN C17H19N4O9P + H2O  (cytosol)
   Genes: k141_48_28

11. DATP:pyruvate O2-phosphotransferase Purine metabolism EC:2.7.1.40
   DADP + H+ + Phosphoenolpyruvate => DATP + Pyruvate  (cytosol)
   Genes: k141_18_293